Propanoate metabolism in Clostridium butyricum (metagenomic species pangenome msp_0329)
Subsystem of Gut microbiome atlas model msp_0329, a genome-scale metabolic model of Clostridium butyricum (metagenomic species pangenome msp_0329). It holds 10 reactions.
The model file names no subsystems; reactions are grouped by the subsystem or pathway that their identifiers have in BiGG, VMH, KEGG or MetaCyc, so a group may be only a fragment of its pathway.

1. (2S,3R)-3-Hydroxybutane-1,2,3-tricarboxylate pyruvate-lyase, EC 4.1.3.30
   Methylisocitrate => Pyruvate + Succinate  (cytosol)

2. 2-Hydroxybutyrate:NAD+ oxidoreductase, EC 1.1.1.27
   NADH + H+ + 2-Oxobutyrate => NAD + 2-Hydroxybutyrate  (cytosol)

3. Glycerone-phosphate phospho-lyase, EC 4.2.3.3
   Glycerone-phosphate => Phosphate + H+ + 2-Oxopropanal  (cytosol)

4. Propane-1,2-diol:NAD+ oxidoreductase, EC 1.1.1.77
   NADH + H+ + L-Lactaldehyde => NAD + 1,2-Propanediol  (cytosol)

5. Propane-1,3-diol:NAD+ 1-oxidoreductase, EC 1.1.1.202
   NADH + H+ + Propanal => NAD + Optal  (cytosol)

6. Lactoyl-CoA hydro-lyase, EC 4.2.1.54
   Lactoyl-CoA <=> H2O + Acrylyl-CoA  (cytosol)

7. Acetyl-CoA:formate C-acetyltransferase, EC 2.3.1.54
   CoA + 2-Oxobutyrate => Formate + Propionyl-CoA  (cytosol)

8. acetyl-CoA:phosphate acetyltransferase, EC 2.3.1.8
   Phosphate + H+ + Propionyl-CoA <=> CoA + Propionyl phosphate  (cytosol)

9. ATP:acetate phosphotransferase, EC 2.7.2.1, 2.7.2.15
   ADP + Propionyl phosphate => ATP + H+ + Propionate  (cytosol)

10. Acetyl-CoA:propanoate CoA-transferase, EC 2.8.3.1
   Propionate + Lactoyl-CoA <=> Propionyl-CoA + L-Lactate  (cytosol)